Dorea formicigenerans ATCC 27755 (cgj-tang/MAMBO_MCMC_run): Fructose and mannose metabolism
Organism: Dorea formicigenerans ATCC 27755
3 reactions and 3 genes.
The model file names no subsystems; reactions are grouped by the subsystem or pathway that their identifiers have in BiGG, VMH, KEGG or MetaCyc, so a group may be only a fragment of its pathway.

1. D-Fructose 1-phosphate D-glyceraldehyde-3-phosphate-lyase, EC 4.1.2.13
   D-Fructose 1-phosphate <-> Dihydroxyacetone phosphate + D-Glyceraldehyde  (cytosol)
   Genes: g.1356.peg.831

2. triokinase, EC 2.7.1.28
   ATP + D-Glyceraldehyde -> ADP + Glyceraldehyde 3-phosphate + proton  (cytosol)
   Genes: g.1356.peg.700

3. Fucokinase, EC 2.7.1.52
   ATP + L-fucose -> ADP + L-Fucose 1-phosphate + proton  (cytosol)
   Genes: g.1356.peg.1304